SRR9275410.asm1 (Gibbons-Lab/2021_microbiome_course_data): Transport, ABC system
Organism: an organism or community that the file does not name
3 reactions and 5 genes.
The model file names no subsystems; reactions are grouped by the subsystem or pathway that their identifiers have in BiGG, VMH, KEGG or MetaCyc, so a group may be only a fragment of its pathway.

reaction | equation | compartment | EC | gene rule | PMID
4ABUTabcpp: GABA transport via ABC system  periplasm | 4-Aminobutanoate [periplasm] + ATP [cytosol] + H2O [cytosol] => 4-Aminobutanoate [cytosol] + ADP [cytosol] + H+ [cytosol] + Phosphate [cytosol] | several | - | k141_70_100 | -
PACALtabcpp: Phenylacetaldehyde transport via ABC system  periplasm | ATP [cytosol] + H2O [cytosol] + Phenylacetaldehyde [periplasm] => ADP [cytosol] + H+ [cytosol] + Phenylacetaldehyde [cytosol] + Phosphate [cytosol] | several | - | k141_15_16 | -
UREAabcpp: Urea transport via ABC system (periplasm) | ATP [cytosol] + H2O [cytosol] + Urea [periplasm] => ADP [cytosol] + H+ [cytosol] + Phosphate [cytosol] + Urea [cytosol] | several | - | k141_14_44 and k141_14_45 and k141_14_47 | -

Genes: k141_70_100, k141_15_16, k141_14_44, k141_14_45, k141_14_47